tyrosinen metabolism in an organism or community that the file does not name
Subsystem of complete metabolite info (LewisLabUCSD/celegans_reconciliation), a genome-scale metabolic model of an organism or community that the file does not name. It holds 13 reactions and 13 genes.

1. Tyrosine 3-monooxygenase (TYROSINE_3_MONOOXYGENASE_RXN_c), EC 1.14.16.2
   Tetradecanoate (n-C14:0) [nucleus] + Trans-Dodec-2-enoyl-[acyl-carrier protein] [cytosol] + nrdh_ox [extracellular space] → tdencoa [cytosol] + 3,4-Dihydroxy-L-phenylalanine [cytosol]
   Genes: cat-2
   Evidence: PMID 19287374
   Note: proteins: MONOMER909-3958

2. 3-Hydroxy-L-tyrosine carboxy-lyase (3HLYTCL_c), EC 4.1.1.28
   Guanine [mitochondrion] + 3,4-Dihydroxy-L-phenylalanine [cytosol] ⇌ Carbon monoxide [extracellular space] + donor_h2 [mitochondrion]
   Genes: (bas-1) or (hdl-1)
   Note: proteins: C05D2.4, ZK829.2

3. 4-(2-Aminoethyl)-1,2-benzenediol:oxygen oxidoreductase(deaminating)(flavin-containing) (42A12BOOX_c), EC 1.4.3.4
   h_i [cytosol] + donor_h2 [mitochondrion] + nrdh_ox [extracellular space] → Carbonic acid [nucleus] + Nicotinamide [cytosol] + 3,4-Dihydroxyphenylacetaldehyde [cytosol] + Guanine [mitochondrion]
   Genes: amx-1
   Note: proteins: R13G10.2

4. 34DHPLACOX_c, EC 1.2.1.3
   h_i [cytosol] + 3,4-Dihydroxyphenylacetaldehyde [cytosol] + N4 Acetylaminobutanal [cytosol] ⇌ 2 Guanine [mitochondrion] + 3-4-Dihydroxyphenylacetate [cytosol] + Nicotinate [extracellular space]
   Genes: (alh-12) or (alh-2) or (alh-1)
   Evidence: PMID 15996007
   Note: proteins: Y69F12A.2, K04F1.15, MONOMER909-2989

5. 3,4-Dihydroxyphenylacetate:amet O-methyltransferase (34DHPHAMT_c), EC 2.1.1.6
   3-4-Dihydroxyphenylacetate [cytosol] + amehl [extracellular space] → Guanine [mitochondrion] + Hydroxymethylglutaryl CoA C27H39N7O20P3S [cytosol] + ag3pc [cytosol]

6. RXN909_19_c, EC 1.14.18.1
   2 3,4-Dihydroxy-L-phenylalanine [cytosol] + nrdh_ox [extracellular space] → 2 h_i [cytosol] + 2 Dopamine [nucleus]
   Genes: tyr-4
   Note: proteins: C34G6.2

7. RXN_11369_c
   Dopamine [nucleus] + 2-Carboxy-2,3-dihydro-5,6-dihydroxyindole [cytosol] → ITP C10H11N4O14P3 [cytosol] + 3,4-Dihydroxy-L-phenylalanine [cytosol]
   Note: Spontaneous reaction

8. Monophenol monooxygenase (MONOPHENOL_MONOOXYGENASE_RXN_c), EC 1.14.18.1
   Tetradecanoate (n-C14:0) [nucleus] + nrdh_ox [extracellular space] ⇌ h_i [cytosol] + Dopamine [nucleus]
   Genes: tyr-4
   Note: proteins: C34G6.2

9. Dopaquinone isomerase 1 (DOPAQNISO1_c)
   Dopamine [nucleus] → Guanine [mitochondrion] + 2-Carboxy-2,3-dihydro-5,6-dihydroxyindole [cytosol]
   Note: Spontaneous reaction

10. Tyrosine aminotransferase (TYRTA_c), EC 2.6.1.5
   akdhap [cytosol] + Tetradecanoate (n-C14:0) [nucleus] ⇌ L-Glutamine [extracellular space] + 3-(4-Hydroxyphenyl)pyruvate [cytosol]
   Genes: (tat-1) or (tat-2) or (tatn-1)
   Evidence: PMID 15338614, 17850180
   Note: proteins: MONOMER909-2536, MONOMER909-2298, F42D1.2

11. 4-hydroxyphenylpyruvate dioxygenase (34HPPOR_c), EC 1.13.11.27
   nrdh_ox [extracellular space] + 3-(4-Hydroxyphenyl)pyruvate [cytosol] → Carbon monoxide [extracellular space] + hexc [nucleus]
   Genes: (C31H2.4) or (hpd-1)
   Note: proteins: C31H2.4, T21C12.2

12. Tyrosine aminotransferase (TYRTA_m), EC 2.6.1.5
   2-Oxoglutarate [extracellular space] + Tetradecanoyl carnitine [mitochondrion] ⇌ L-Glutaminyl-tRNA(Gln) [cytosol] + 3-(4-Hydroxyphenyl)pyruvate [mitochondrion]
   Genes: tatn-1
   Evidence: PMID 15338614, 17850180
   Note: proteins: F42D1.2

13. 4-hydroxyphenylpyruvate dioxygenase (34HPPOR_n), EC 1.13.11.27
   Norepinephrine [extracellular space] + 3-(4-Hydroxyphenyl)pyruvate [nucleus] → CO2 [mitochondrion] + Hexacosanoyl CoA n C260CoA C47H82N7O17P3S [cytosol]
   Genes: C31H2.4
   Note: proteins: C31H2.4